A KEGG organism pathway
Organism: Bacillus sp. BS34A (Prokaryotes > Bacteria > Bacilli > Bacillus)
Projected from a reference pathway through KEGG orthologs, so not all of it need apply to this organism.

Interactions and regulation (reference wiring, genes placed by orthology):
- ybxI inhibits beta-Lactam antibiotics.
- beta-Lactam antibiotics inhibits ponA, pbpF and bmrA.
- beta-Lactam antibiotics indirectly activates oppA group (oppA, oppB, oppC, oppD, oppF).
- oppA group indirectly activates ybbD.
- penP inhibits beta-Lactam antibiotics.

Genes:
- ybbD (BS34A_02180): lipoprotein [K01207; EC 3.2.1.52]
- oppA (BS34A_12620): oligopeptide ABC transporter binding lipoprotein [K15580]
- oppB (BS34A_12630): oligopeptide transport system permease protein OppB [K15581]
- oppC (BS34A_12640): oligopeptide transport system permease protein OppC [K15582]
- oppD (BS34A_12650): oligopeptide transport ATP-binding protein OppD [K15583]
- oppF (BS34A_12660): oligopeptide transport ATP-binding protein OppF [K10823]
- penP (BS34A_20820): beta-lactamase [K17836; EC 3.5.2.6]
- bmrA (BS34A_37920): multidrug resistance ABC transporter ATP-binding/permease protein BmrA [K18104; EC 7.6.2.2]
- ponA (BS34A_24600): penicillin-binding protein 1A/1B [K05366; EC 2.4.99.28, 3.4.16.4]
- pbpF (BS34A_11270): penicillin-binding protein 1F [K12555; EC 2.4.99.28, 3.4.16.4]
- ybxI (BS34A_02640): beta-lactamase YbxI [K17838; EC 3.5.2.6]

This pathway is beta-Lactam resistance - Bacillus sp. BS34A.
KEGG pathway bacl01501
Class: Human Diseases > Drug resistance: antimicrobial

The beta-lactam antibiotics are the most widely used group of antibiotics, which exert their effect by interfering with the structural crosslinking of peptidoglycans in bacterial cell walls. Over the past decades, a rapid increase in the number of beta-lactam-resistant clinical isolates is observed. Bacterial resistance to beta-lactam antibiotics can be achieved by any of the following strategies: producing inactivating enzymes called beta-lactamases, altering the beta-lactam targets of penicillin-binding proteins (PBPs), reducing transport of beta-lactams into the periplasmic space via changes in porins, and using the mechanisms for exclusion of beta-lactams by way of efflux pumps. Resistance may result from intrinsic properties of organisms, through gene mutations, and through plasmid- and transposon-specified genes.
